# Cardiolipin Biosynthesis CL(22:6(4Z,7Z,10Z,13Z,16Z,19Z)/18:1(11Z)/22:6(4Z,7Z,10Z,13Z,16Z,19Z)/22:5(4Z,7Z,10Z,13Z,16Z)) (SMP0080384, PW081400)

Organism: Bos taurus
Category: Metabolic

## Steps
1. NADH + Dihydroxyacetone phosphate + Hydrogen Ion => NAD + Glycerol 3-phosphate; catalysed by Glycerol-3-phosphate dehydrogenase [NAD(+)], cytoplasmic (GPD1)
2. Docosahexaenoyl-CoA + Glycerol 3-phosphate => Coenzyme A + LPA(22:6(4Z,7Z,10Z,13Z,16Z,19Z)/0:0); catalysed by Dihydroxyacetone phosphate acyltransferase (GNPAT)
3. LPA(22:6(4Z,7Z,10Z,13Z,16Z,19Z)/0:0) + cis-Vaccenoyl-CoA => Coenzyme A + PA(22:6(4Z,7Z,10Z,13Z,16Z,19Z)/18:1(11Z)); catalysed by 1-acyl-sn-glycerol-3-phosphate acyltransferase delta (AGPAT4)
4. Transport: PA(22:6(4Z,7Z,10Z,13Z,16Z,19Z)/18:1(11Z)) [Mitochondrial Outer Membrane] => PA(22:6(4Z,7Z,10Z,13Z,16Z,19Z)/18:1(11Z)) [Mitochondrial Inner Membrane]
5. Cytidine triphosphate + PA(22:6(4Z,7Z,10Z,13Z,16Z,19Z)/18:1(11Z)) => CDP-DG(22:6(4Z,7Z,10Z,13Z,16Z,19Z)/18:1(11Z)) + Pyrophosphate; catalysed by Phosphatidate cytidylyltransferase 2 (CDS2); EC 2.7.7.41
6. CDP-DG(22:6(4Z,7Z,10Z,13Z,16Z,19Z)/18:1(11Z)) + Glycerol 3-phosphate => PGP(22:6(4Z,7Z,10Z,13Z,16Z,19Z)/18:1(11Z)) + Cytidine monophosphate; catalysed by CDP-diacylglycerol--glycerol-3-phosphate 3-phosphatidyltransferase, mitochondrial (PGS1); EC 2.7.8.5
7. PGP(22:6(4Z,7Z,10Z,13Z,16Z,19Z)/18:1(11Z)) + Water => PG(22:6(4Z,7Z,10Z,13Z,16Z,19Z)/18:1(11Z)) + Phosphate; catalysed by Protein tyrosine phosphatase, mitochondrial 1 (PTPMT1)
8. PG(22:6(4Z,7Z,10Z,13Z,16Z,19Z)/18:1(11Z)) + CDP-DG(22:6(4Z,7Z,10Z,13Z,16Z,19Z)/22:5(4Z,7Z,10Z,13Z,16Z)) => Cytidine monophosphate + CL(22:6(4Z,7Z,10Z,13Z,16Z,19Z)/18:1(11Z)/22:6(4Z,7Z,10Z,13Z,16Z,19Z)/22:5(4Z,7Z,10Z,13Z,16Z)); catalysed by CRLS1 protein (CRLS1)

## Linked pathways
Glycolysis via Dihydroxyacetone phosphate

## Proteins
Glycerol-3-phosphate dehydrogenase [NAD(+)], cytoplasmic (GPD1, Q5EA88); Phosphatidate cytidylyltransferase 2 (CDS2, A0JNC1); Dihydroxyacetone phosphate acyltransferase (GNPAT, A4IF87); CDP-diacylglycerol--glycerol-3-phosphate 3-phosphatidyltransferase, mitochondrial (PGS1, Q2KJ28); CRLS1 protein (CRLS1, A5PJS7); Protein tyrosine phosphatase, mitochondrial 1 (PTPMT1, Q2NKZ7); 1-acyl-sn-glycerol-3-phosphate acyltransferase delta (AGPAT4, Q5E9R2)

## Metabolites
CDP-DG(22:6(4Z,7Z,10Z,13Z,16Z,19Z)/18:1(11Z)); CDP-DG(22:6(4Z,7Z,10Z,13Z,16Z,19Z)/22:5(4Z,7Z,10Z,13Z,16Z)); CL(22:6(4Z,7Z,10Z,13Z,16Z,19Z)/18:1(11Z)/22:6(4Z,7Z,10Z,13Z,16Z,19Z)/22:5(4Z,7Z,10Z,13Z,16Z)); Coenzyme A; Cytidine monophosphate; Cytidine triphosphate; Dihydroxyacetone phosphate; Docosahexaenoyl-CoA; Glycerol 3-phosphate; Hydrogen Ion; LPA(22:6(4Z,7Z,10Z,13Z,16Z,19Z)/0:0); NAD; NADH; PA(22:6(4Z,7Z,10Z,13Z,16Z,19Z)/18:1(11Z)); PG(22:6(4Z,7Z,10Z,13Z,16Z,19Z)/18:1(11Z)); PGP(22:6(4Z,7Z,10Z,13Z,16Z,19Z)/18:1(11Z)); Phosphate; Pyrophosphate; Water; cis-Vaccenoyl-CoA

## Summary
Cardiolipin (CL) is an important component of the inner mitochondrial membrane where it constitutes about 20% of the total lipid composition. It is essential for the optimal function of numerous enzymes that are involved in mitochondrial energy metabolism. (Wikipedia) Cardiolipin biosynthesis occurs mainly in the mitochondria, but there also exists an alternative synthesis route for CDP-diacylglycerol that takes place in the endoplasmic reticulum. This second route may supplement this pathway. All membrane-localized enzymes are coloured dark green in the image. First, dihydroxyacetone phosphate (or glycerone phosphate) from glycolysis is used by the cytosolic enzyme glycerol-3-phosphate dehydrogenase [NAD(+)] to synthesize sn-glycerol 3-phosphate. Second, the mitochondrial outer membrane enzyme glycerol-3-phosphate acyltransferase esterifies an acyl-group to the sn-1 position of sn-glycerol 3-phosphate to form 1-acyl-sn-glycerol 3-phosphate (lysophosphatidic acid or LPA). Third, the enzyme 1-acyl-sn-glycerol-3-phosphate acyltransferase converts LPA into phosphatidic acid (PA or 1,2-diacyl-sn-glycerol 3-phosphate) by esterifying an acyl-group to the sn-2 position of the glycerol backbone. PA is then transferred to the inner mitochondrial membrane to continue cardiolipin synthesis. Fourth, magnesium-dependent phosphatidate cytidylyltransferase catalyzes the conversion of PA into CDP-diacylglycerol. Fifth, CDP-diacylglycerol--glycerol-3-phosphate 3-phosphatidyltransferase synthesizes phosphatidylglycerophosphate (PGP). Sixth, phosphatidylglycerophosphatase and protein-tyrosine phosphatase dephosphorylates PGP to form phosphatidylglycerol (PG). Last, cardiolipin synthase catalyzes the synthesis of cardiolipin by transferring a phosphatidyl group from a second CDP-diacylglycerol to PG. It requires a divalent metal cation cofactor.